Cardiolipin Biosynthesis CL(10:0/15:1(11Z)/20:1(11Z)/23:1(9Z)) (SMP0004198, PW004996)

Organism: Saccharomyces cerevisiae
Category: Metabolite Pathway / Metabolic

Description:
The biosynthesis of cardiolipin (CL) begins in the endoplasmic reticulum. Glycerone phosphate interacts with an NADPH resulting in the release of NADP and glycerol 3-phosphate. Glycerol 3-phosphate reacts with glycerol-3-phosphate O-acyltransferase resulting in the release of 1-acyl-sn-glycerol 3-phosphate (lysophosphatidic acid or LysoPA). The resulting compound reacts with an acyl-CoA via lysophosphatidate acyltransferase, resulting in the release of a phosphatidic acid (PA or 1,2-diacyl-sn-glycerol 3-phosphate). Phosphatidic acid is transported to the mitochondrial outer membrane. Once in, it gets transported into the mitochondrial inner membrane. The phosphatidic acid reacts with cytidine triphosphate through a phosphatidate cytidyltransferase resulting in the release of a CDP-diacylglycerol (CDP-DG). The resulting compound reacts with a glycerol 3-phosphate through a CDP-diacylglycerol-glycerol-3-phosphate 3-phosphatidyltransferase resulting in the release of cytidine monophosphate and phosphatidylglycerophosphate (PGP). PGP reacts with phosphatidylglycerophosphatase GEP4 resulting in the release of phosphatidylglycerol (PG). PG reacts with a CDP-DG through a cardiolipin synthase resulting in the release of CL and cytidine monophosphate. Cardiolipin remodelling begins with the removal of an acyl chain to form 1-monolysocardiolipin (1-MLCL) via the lipase Cld1p. This is followed by the enzyme Taz1p transferring an acyl chain from a phospholipid (e.g. phosphatidylcholine) to reform cardiolipin.

Reactions:
1. Hydrogen Ion + Glycerone phosphate + NADPH => NADP + Glycerol 3-phosphate
2. (2E)-Hexadecenoyl-CoA + Glycerol 3-phosphate => Coenzyme A + 1-palmitoylglycerol 3-phosphate; catalysed by Glycerol-3-phosphate O-acyltransferase (GPT2, SCT1)
3. Palmityl-CoA + 1-palmitoylglycerol 3-phosphate => Coenzyme A + PA(10:0/15:1(11Z)); catalysed by oleoyl-CoA: lysophosphatidate acyltransferase (LOA1, ALE1, TGL4, SLC1, TGL5)
4. Transport: PA(10:0/15:1(11Z)) [Mitochondrial Outer Membrane] => PA(10:0/15:1(11Z)) [Inner Membrane]; transporter: Ups1/Mdm35p heterodimer (UPS1, MDM35)
5. Transport: PA(10:0/15:1(11Z)) [Endoplasmic Reticulum] => PA(10:0/15:1(11Z)) [Mitochondrial Outer Membrane]; transporter: ERMES COMPLEX (MMM1, MDM12, MDM10, MDM34)
6. Cytidine triphosphate + Hydrogen Ion + PA(10:0/15:1(11Z)) => Pyrophosphate + CDP-DG(10:0/15:1(11Z)); catalysed by Phosphatidate cytidylyltransferase (CDS1, TAM41); EC 2.7.7.41
7. Glycerol 3-phosphate + CDP-DG(10:0/15:1(11Z)) => Cytidine monophosphate + PGP(16:0/16:0) + Hydrogen Ion; catalysed by CDP-diacylglycerol--glycerol-3-phosphate 3-phosphatidyltransferase (PGS1); EC 2.7.8.5
8. Water + PGP(16:0/16:0) => PG(16:0/16:0) + Phosphate; catalysed by Phosphatidylglycerophosphatase GEP4, mitochondrial (GEP4); EC 3.1.3.27
9. PG(16:0/16:0) + CDP-DG(20:1(11Z)/23:1(9Z)) => Cytidine monophosphate + Hydrogen Ion + CL(10:0/15:1(11Z)/20:1(11Z)/23:1(9Z)); catalysed by Cardiolipin synthase (CMP-forming) (CRD1); EC 2.7.8.41
10. CL(10:0/15:1(11Z)/20:1(11Z)/23:1(9Z)) => CL(10:0/15:1(11Z)/20:1(11Z)/23:1(9Z)) (the change is not specified)
11. CL(10:0/15:1(11Z)/20:1(11Z)/23:1(9Z)) => 1-MLCL(0:0/16:0/16:0/16:0); catalysed by lipase Cldp1 (CENPK1137D_3078)
12. 1-MLCL(0:0/16:0/16:0/16:0) => 2-MLCL(16:0/16:0/16:0/0:0)
13. 2-MLCL(16:0/16:0/16:0/0:0) => 2-MLCL(16:0/16:0/16:0/0:0) (the change is not specified)
14. 2-MLCL(16:0/16:0/16:0/0:0) => CL(10:0/15:1(11Z)/20:1(11Z)/23:1(9Z)); catalysed by transacylase Taz1p (CENPK1137D_1833)

Proteins:
Glycerol-3-phosphate O-acyltransferase 2 (GPT2, P36148); Glycerol-3-phosphate O-acyltransferase 1 (SCT1, P32784); acyl-CoA:lyso-phospholipid acyltransferase (ALE1, Q08548); Probable 1-acyl-sn-glycerol-3-phosphate acyltransferase (SLC1, P33333); Lipase 4 (TGL4, P36165); Lysophosphatidic acid:oleoyl-CoA acyltransferase 1 (LOA1, Q06508); Lipase 5 (TGL5, Q12043); CDP-diacylglycerol--glycerol-3-phosphate 3-phosphatidyltransferase (PGS1, P25578); Phosphatidate cytidylyltransferase, mitochondrial (TAM41, P53230); Phosphatidylglycerophosphatase GEP4, mitochondrial (GEP4, P38812); Protein UPS1, mitochondrial (UPS1, Q05776); Mitochondrial distribution and morphology protein 34 (MDM34, P53083); Phosphatidate cytidylyltransferase (CDS1, P38221); Mitochondrial distribution and morphology protein 35 (MDM35, O60200); Maintenance of mitochondrial morphology protein 1 (MMM1, P41800); Mitochondrial distribution and morphology protein 10 (MDM10, P18409); Mitochondrial distribution and morphology protein 12 (MDM12, Q92328); Cardiolipin synthase (CMP-forming) (CRD1, Q07560); lipase Cldp1 (CENPK1137D_3078, N1P9W4); transacylase Taz1p (CENPK1137D_1833, N1NWI7)

Metabolites:
(2E)-Hexadecenoyl-CoA; 1-MLCL(0:0/16:0/16:0/16:0); 1-palmitoylglycerol 3-phosphate; 2-MLCL(16:0/16:0/16:0/0:0); CDP-DG(10:0/15:1(11Z)); CDP-DG(20:1(11Z)/23:1(9Z)); CL(10:0/15:1(11Z)/20:1(11Z)/23:1(9Z)); Coenzyme A; Cytidine monophosphate; Cytidine triphosphate; Glycerol 3-phosphate; Glycerone phosphate; Hydrogen Ion; NADP; NADPH; PA(10:0/15:1(11Z)); PG(16:0/16:0); PGP(16:0/16:0); Palmityl-CoA; Phosphate; Pyrophosphate; Water

References:
PMID 8196651, PMID 7961476, PMID 15210723, PMID 7476212, PMID 8789261, PMID 9169874, PMID 11544256, PMID 8196765, PMID 24374639, PMID 7608137, PMID 1332308, PMID 8972579, PMID 8203164